# Phospholipid Biosynthesis CL(10:0/18:0/20:1(11Z)/24:0) (PW757235)

Organism: Escherichia coli
Category: Metabolic

## Summary
Phospholipids are membrane components in E. coli. The major phospholipids of E. coli are phosphatidylethanolamine, phosphatidylglycerol and cardiolipin. All phospholipids contain sn-glycerol-3-phosphate esterified with fatty acids at the sn-1 and sn-2 positions. The reaction starts from a glycerone phosphate (dihydroxyacetone phosphate) produced in glycolysis. The glycerone phosphate is transformed to a sn-glycerol 3-phosphate (glycerol 3 phosphate) by NADPH driven glycerol-3-phosphate dehydrogenase. Sn-glycerol 3-phosphate is transformed to a 1-acyl-sn-glycerol 3-phosphate(1-oleyl-2-lyso-phosphatidate , 1-palmitoylglycerol 3-phosphate , 1-stearoyl-sn-glycerol 3-phosphate). This can be achieve by a sn-glycerol-3-phosphate 1-0-acyltransferase that interacts either with a long-chain acyl-CoA or with an acyl-[acp]. The 1-acyl-sn-glycerol 3-phosphate is transformed into a 1,2-diacyl-sn-glycerol 3-phosphate through a 1-acylglycerol-3-phosphate O-acyltransferase. This compound is then converted into a CPD-diacylglycerol through a CTP (phosphatidate cytididyltransferase. CPD-diacylglycerol can be transformed either to a L-1-phosphatidylserine or a L-1-phosphatidylglycerol-phosphate through a phosphatidylserine synthase or a phosphatidylglycerophosphate synthase respectively. The L-1-phosphatidylserine transforms into L-1-phosphatidylethanolamine through a phosphatidylserine decarboxylase, o the other hand L-1-phosphatidylglycerol-phosphate gets transformed into a L-1-phosphatidyl-glycerol through a phosphatidylglycerophosphatase. These 2 products combines produce a cardiolipin and a ethanolamine. The L-1 phosphatidyl-glycerol can also interact with cardiolipin synthase resulting in a glycerol and a cardiolipin.

## References
PMID 26443744